Reactions with no subsystem in Lactiplantibacillus plantarum (part 2 of 2)
Subsystem of Lactobacillus plantarum strain UC8491 (Tjmoutinho/Lactobacillus), a genome-scale metabolic model of Lactiplantibacillus plantarum. It holds 282 reactions and 245 genes.

142. 12-methyl-tetra-decanoyl-ACP:malonyl-[acyl-carrier-protein] C-acyltransferase (decarboxylating) (rxn05379_c), EC 2.3.1.0
   Malonyl-acyl-carrierprotein- + 12-methyl-tetra-decanoyl-ACP → CO2 + ACP + 14-methyl-3-oxo-hexa-decanoyl-ACP  (cytosol)
   Genes: (1590_._262_._peg_._1082 or 1590_._262_._peg_._280) and 1590_._262_._peg_._1086

143. 14-methyl-3-oxo-hexa-decanoyl-ACP:NADP+ oxidoreductase (rxn05380_c), EC 1.1.1.0
   NADPH + H+ + 14-methyl-3-oxo-hexa-decanoyl-ACP → NADP + 14-methyl-3-hydroxy-hexa-decanoyl-ACP  (cytosol)

144. 14-methyl-3-hydroxy-hexa-decanoyl-ACP hydro-lyase (rxn05381_c), EC 4.2.1.0
   14-methyl-3-hydroxy-hexa-decanoyl-ACP → H2O + 14-methyl-trans-hexa-dec-2-enoyl-ACP  (cytosol)

145. 14-methyl-trans-hexa-dec-2-enoyl-ACP:NAD+ oxidoreductase (A-specific) (rxn05438_c), EC 1.3.1.0
   NADH + H+ + 14-methyl-trans-hexa-dec-2-enoyl-ACP → NAD + 14-methyl-hexa-decanoyl-ACP  (cytosol)
   Genes: 1590_._262_._peg_._1092

146. DNA replication (rxn13783_c)
   → DNA replication  (cytosol)
   Genes: 1590_._262_._peg_._1031 and 1590_._262_._peg_._1047 and 1590_._262_._peg_._1238 and 1590_._262_._peg_._1239 and 1590_._262_._peg_._1246 and 1590_._262_._peg_._1271 and 1590_._262_._peg_._1280 and 1590_._262_._peg_._1281 and 1590_._262_._peg_._1288 and 1590_._262_._peg_._1491 and 1590_._262_._peg_._160 and 1590_._262_._peg_._1618 and 1590_._262_._peg_._1620 and 1590_._262_._peg_._1621 and 1590_._262_._peg_._1624 and 1590_._262_._peg_._1625 and 1590_._262_._peg_._3151 and 1590_._262_._peg_._3163 and 1590_._262_._peg_._937

147. ATP:guanidinoethyyl-methyl-phosphate phosphotransferase (rxn03046_c), EC 2.7.3.7
   ATP + Guanidinoethyl methyl phosphate ⇌ ADP + H+ + N'-Phosphoguanidinoethyl methyl phosphate  (cytosol)
   Genes: 1590_._262_._peg_._2369

148. ATP:D-ribose-5-phosphate 1-phosphotransferase (rxn00771_c), EC 2.7.1.18
   ATP + H+ + ribose-5-phosphate ⇌ ADP + Ribose 1,5-bisphosphate  (cytosol)
   Genes: 1590_._262_._peg_._820

149. isopentadecanoyl-lipoteichoic acid synthesis (n=24), linked, glucose substituted (rxn10304_c), EC 2.4.1.52
   24 UDP-glucose + Isopentadecanoyllipoteichoic acid (n=24), linked, unsubstituted ⇌ 24 UDP + Isopentadecanoyllipoteichoic acid (n=24), linked, glucose substituted  (cytosol)
   Genes: 1590_._262_._peg_._1697 or 1590_._262_._peg_._1699 or 1590_._262_._peg_._1700 or 1590_._262_._peg_._1705

150. isohexadecanoyl-phosphatidate cytidylyltransferase (rxn10225_c), EC 2.7.7.41
   CTP + 1,2-diisohexadecanoyl-sn-glycerol 3-phosphate ⇌ PPi + H+ + CDP-1,2-diisohexadecanoylglycerol  (cytosol)
   Genes: 1590_._262_._peg_._1418

151. rxn03463 (rxn03463_c), EC 2.4.99.8
   CMP-N-acetylneuraminate + GT1a ⇌ CMP + H+ + GQ1  (cytosol)
   Genes: 1590_._262_._peg_._1019

152. Lactose galactohydrolase (rxn00816_c), EC 3.2.1.108, 3.2.1.23
   H2O + LACT ⇌ D-Glucose + Galactose  (cytosol)
   Genes: 1590_._262_._peg_._2868 or (1590_._262_._peg_._2854 or 1590_._262_._peg_._2855) or 1590_._262_._peg_._2869 or (1590_._262_._peg_._2854 or 1590_._262_._peg_._2855)

153. Maltodextrin glucosidase (maltopentaose) (rxn08934_c)
   H2O + Maltopentaose ⇌ D-Glucose + Maltotetraose  (cytosol)
   Genes: 1590_._262_._peg_._2686 or 1590_._262_._peg_._2689 or 1590_._262_._peg_._2703

154. Maltodextrin glucosidase (maltohexaose) (rxn08935_c)
   H2O + Maltohexaose ⇌ D-Glucose + Maltopentaose  (cytosol)
   Genes: 1590_._262_._peg_._2686 or 1590_._262_._peg_._2689 or 1590_._262_._peg_._2703

155. Maltodextrin glucosidase (maltotetraose) (rxn08933_c)
   H2O + Maltotetraose ⇌ D-Glucose + Amylotriose  (cytosol)
   Genes: 1590_._262_._peg_._2686 or 1590_._262_._peg_._2689 or 1590_._262_._peg_._2703

156. D-glucose aldose-ketose-isomerase (rxn00223_c), EC 5.3.1.5
   D-Glucose ⇌ D-Fructose  (cytosol)
   Genes: 1590_._262_._peg_._1860

157. ATP:D-fructose 6-phosphotransferase (rxn00547_c), EC 2.7.1.1, 2.7.1.4
   ATP + D-Fructose ⇌ ADP + H+ + D-fructose-6-phosphate  (cytosol)
   Genes: 1590_._262_._peg_._1743 or 1590_._262_._peg_._2693

158. ITP:D-fructose-6-phosphate 1-phosphotransferase (rxn00557_c), EC 2.7.1.11
   ITP + D-fructose-6-phosphate ⇌ H+ + IDP + D-fructose-1,6-bisphosphate  (cytosol)
   Genes: 1590_._262_._peg_._1682 or 1590_._262_._peg_._2514

159. UTP:D-fructose-6-phosphate 1-phosphotransferase (rxn00556_c), EC 2.7.1.11
   UTP + D-fructose-6-phosphate ⇌ UDP + H+ + D-fructose-1,6-bisphosphate  (cytosol)
   Genes: 1590_._262_._peg_._1682 or 1590_._262_._peg_._2514

160. ADP:D-fructose-6-phosphate 1-phosphotransferase (rxn04043_c), EC 2.7.1.146
   ADP + D-fructose-6-phosphate ⇌ AMP + 2 H+ + D-fructose-1,6-bisphosphate  (cytosol)
   Genes: 1590_._262_._peg_._1650 or 1590_._262_._peg_._703

161. CTP:D-fructose-6-phosphate 1-phosphotransferase (rxn00554_c), EC 2.7.1.11
   CTP + D-fructose-6-phosphate ⇌ H+ + CDP + D-fructose-1,6-bisphosphate  (cytosol)
   Genes: 1590_._262_._peg_._1682 or 1590_._262_._peg_._2514

162. D-Mannitol-1-phosphate:NAD+ 5-oxidoreductase (rxn00546_c), EC 1.1.1.17
   NAD + D-mannitol-1-phosphate ⇌ NADH + H+ + D-fructose-6-phosphate  (cytosol)
   Genes: 1590_._262_._peg_._2649 or 1590_._262_._peg_._2649

163. D-mannose-6-phosphate aldose-ketose-isomerase (rxn00559_c), EC 5.3.1.8
   D-mannose-6-phosphate ⇌ D-fructose-6-phosphate  (cytosol)
   Genes: 1590_._262_._peg_._823

164. D-glucose-6-phosphate aldose-ketose-isomerase (rxn00558_c), EC 5.3.1.9
   D-glucose-6-phosphate ⇌ D-fructose-6-phosphate  (cytosol)
   Genes: 1590_._262_._peg_._1860

165. Maltodextrin glucosidase (maltoheptaose) (rxn08936_c)
   H2O + Maltoheptaose ⇌ D-Glucose + Maltohexaose  (cytosol)
   Genes: 1590_._262_._peg_._2686 or 1590_._262_._peg_._2689 or 1590_._262_._peg_._2703

166. Gal-beta1->3GalNAc-beta1->4Gal-beta1->4Glc-beta1->1'Cer galactohydrolase (rxn03462_c), EC 3.2.1.23
   H2O + GA1 ⇌ Galactose + GA2  (cytosol)
   Genes: 1590_._262_._peg_._2854 or 1590_._262_._peg_._2855

167. ATP:nucleoside-phosphate phosphotransferase (rxn05814_c), EC 2.7.4.4
   ATP + Nucleoside phosphate ⇌ ADP + NDP  (cytosol)
   Genes: 1590_._262_._peg_._1028

168. myristoyl-lipoteichoic acid synthesis (n=24), unlinked, D-alanine substituted (rxn10317_c)
   24 ATP + 24 D-Alanine + Myristoyllipoteichoic acid (n=24), linked, unsubstituted → 24 PPi + 24 AMP + 50 H+ + Myristoyllipoteichoic acid (n=24), linked, D-alanine substituted  (cytosol)
   Genes: 1590_._262_._peg_._1388

169. L-Serine hydro-lyase (adding homocysteine) (rxn00953_c), EC 4.2.1.22
   L-Serine + Homocysteine ⇌ H2O + Cystathionine  (cytosol)
   Genes: 1590_._262_._peg_._2638 or 1590_._262_._peg_._2638

170. CDP-diacylglycerol synthetase (n-C14:1) (rxn08308_c), EC 2.7.7.41
   CTP + 1,2-ditetradec-7-enoyl-sn-glycerol 3-phosphate ⇌ PPi + H+ + CDP-1,2-ditetradec-7-enoylglycerol  (cytosol)
   Genes: 1590_._262_._peg_._1418

171. NADH dehydrogenase (menaquinone-8 & 0 protons) (rxn08971_c), EC 1.6.5.3
   NADH + H+ + Menaquinone 8 → NAD + Menaquinol 8  (cytosol)
   Genes: 1590_._262_._peg_._88

172. quinone reductase (rxn08976_c), EC 1.6.5.2, 1.6.5.3
   NADH + H+ + 2-Demethylmenaquinone 8 → NAD + 2-Demethylmenaquinol 8  (cytosol)
   Genes: 1590_._262_._peg_._88

173. rxn03185 (rxn03185_c), EC 2.4.99.8
   CMP-N-acetylneuraminate + GD1a ⇌ CMP + H+ + GT1b  (cytosol)
   Genes: 1590_._262_._peg_._1019

174. rxn02687 (rxn02687_c), EC 1.1.1.379, 1.2.1.-
   NAD + (R)-Mandelate ⇌ NADH + H+ + Benzoylformate  (cytosol)
   Genes: 1590_._262_._peg_._1917

175. ATP:sedoheptulose 1-phosphotransferase (rxn02703_c), EC 2.7.1.3
   ATP + Volemulose ⇌ ADP + Sedoheptulose 1-phosphate  (cytosol)
   Genes: 1590_._262_._peg_._2425

176. reduced-riboflavin:NAD+ oxidoreductase (rxn08521_c), EC 1.5.1.30, 1.5.1.41
   NADH + 2 H+ + Riboflavin ⇌ NAD + Reduced riboflavin  (cytosol)
   Genes: 1590_._262_._peg_._1016

177. 2-Acetolactate carboxy-lyase (rxn02113_c), EC 4.1.1.5
   H+ + ALCTT → CO2 + ACTN  (cytosol)
   Genes: 1590_._262_._peg_._1398

178. NAD kinase (dTTP) (rxn10060_c), EC 2.7.1.23
   NAD + TTP ⇌ NADP + H+ + dTDP  (cytosol)
   Genes: 1590_._262_._peg_._3012

179. methionyl aminopeptidase (rxn12638_c)
   H2O + gly-pro-L → Glycine + L-Proline  (cytosol)
   Genes: 1590_._262_._peg_._2637 or 1590_._262_._peg_._1012

180. isotetradecanoyl-phosphatidate cytidylyltransferase (rxn10222_c), EC 2.7.7.41
   CTP + 1,2-diisotetradecanoyl-sn-glycerol 3-phosphate ⇌ PPi + H+ + CDP-1,2-diisotetradecanoylglycerol  (cytosol)
   Genes: 1590_._262_._peg_._1418

181. lactate oxidation (rxn08792_c), EC 1.1.2.3
   L-Lactate + Ubiquinone-8 → Pyruvate + Ubiquinol-8  (cytosol)
   Genes: 1590_._262_._peg_._2256 or 1590_._262_._peg_._2585 or 1590_._262_._peg_._3244 or 1590_._262_._peg_._33 or 1590_._262_._peg_._47 or 1590_._262_._peg_._793

182. 2-Acetolactate pyruvate-lyase (carboxylating) (rxn02185_c), EC 2.2.1.6
   TPP + ALCTT ⇌ Pyruvate + 2-Hydroxyethyl-ThPP  (cytosol)
   Genes: 1590_._262_._peg_._2510

183. Biuret amidohydrolase (rxn03848_c), EC 3.5.1.84
   H2O + H+ + Biuret ⇌ CO2 + NH3 + Urea  (cytosol)
   Genes: 1590_._262_._peg_._1511 or 1590_._262_._peg_._440

184. D-ribose aldose-ketose-isomerase (rxn00798_c), EC 5.3.1.20
   D-Ribose ⇌ D-Ribulose  (cytosol)
   Genes: 1590_._262_._peg_._1068

185. isopentadecanoyl-lipoteichoic acid synthesis (n=24), unlinked, D-alanine substituted (rxn10322_c)
   24 ATP + 24 D-Alanine + Isopentadecanoyllipoteichoic acid (n=24), linked, unsubstituted → 24 PPi + 24 AMP + 48 H+ + Isopentadecanoyllipoteichoic acid (n=24), linked, D-alanine substituted  (cytosol)
   Genes: 1590_._262_._peg_._1388

186. 14-methyl-trans-pentadec-2-enoyl-ACP:NAD+ oxidoreductase (A-specific) (rxn05450_c), EC 1.3.1.0
   NADH + H+ + 14-methyl-trans-pentadec-2-enoyl-ACP → NAD + 14-methyl-pentadecanoyl-ACP  (cytosol)
   Genes: 1590_._262_._peg_._1092

187. Undecaprenyl-diphospho-N-acetylmuramoyl-(N-acetylglucosamine)- (rxn03406_c), EC 6.3.1.2
   ATP + NH3 + Undecaprenyl-diphospho-N-acetylmuramoyl-(N-acetylglucosamine)-L-alanyl-D-glutamyl-L-lysyl-D-alanyl-D-alanine → ADP + Phosphate + H+ + Undecaprenyl-diphospho-N-acetylmuramoyl-(N-acetylglucosamine)-L-alanyl-D-glutaminyl-L-lysyl-D-alanyl-D-alanine  (cytosol)
   Genes: 1590_._262_._peg_._999

188. 10-methyl-trans-undec-2-enoyl-ACP:NAD+ oxidoreductase (A-specific) (rxn05448_c), EC 1.3.1.0
   NADH + H+ + 10-methyl-trans-undec-2-enoyl-ACP → NAD + 10-methyl-undecanoyl-ACP  (cytosol)
   Genes: 1590_._262_._peg_._1092

189. 10-methyl-undecanoyl-ACP:malonyl-[acyl-carrier-protein] C-acyltransferase (decarboxylating) (rxn05425_c), EC 2.3.1.0
   Malonyl-acyl-carrierprotein- + 10-methyl-undecanoyl-ACP → CO2 + ACP + 12-methyl-3-oxo-tridecanoyl-ACP  (cytosol)
   Genes: (1590_._262_._peg_._1082 or 1590_._262_._peg_._280) and 1590_._262_._peg_._1086

190. 6-methyl-trans-hept-2-enoyl-ACP:NAD+ oxidoreductase (A-specific) (rxn05446_c), EC 1.3.1.0
   NADH + H+ + 6-methyl-trans-hept-2-enoyl-ACP → NAD + 6-methyl-heptanoyl-ACP  (cytosol)
   Genes: 1590_._262_._peg_._1092

191. 6-methyl-heptanoyl-ACP:malonyl-[acyl-carrier-protein] C-acyltransferase (decarboxylating) (rxn05417_c), EC 2.3.1.0
   Malonyl-acyl-carrierprotein- + 6-methyl-heptanoyl-ACP → CO2 + ACP + 8-methyl-3-oxo-nonanoyl-ACP  (cytosol)
   Genes: (1590_._262_._peg_._1082 or 1590_._262_._peg_._280) and 1590_._262_._peg_._1086

192. guanylate kinase (GMP:dATP) (rxn09562_c)
   H+ + dATP + GMP ⇌ GDP + dADP  (cytosol)
   Genes: 1590_._262_._peg_._1028

193. rxn03282 (rxn03282_c), EC 1.1.1.1
   NAD + 5beta-Cholestane-3alpha,7alpha,26-triol ⇌ NADH + H+ + 3alpha,7alpha-Dihydroxy-5beta-cholestan-26-al  (cytosol)
   Genes: 1590_._262_._peg_._1076 or 1590_._262_._peg_._1648 or 1590_._262_._peg_._381 or 1590_._262_._peg_._540 or 1590_._262_._peg_._71

194. Isomaltose 6-alpha-D-glucanohydrolase (rxn01259_c), EC 3.2.1.10
   H2O + Brachiose → 2 D-Glucose  (cytosol)
   Genes: 1590_._262_._peg_._2686 or 1590_._262_._peg_._2689 or 1590_._262_._peg_._2703

195. RNA transcription (rxn13784_c)
   → RNA transcription  (cytosol)
   Genes: 1590_._262_._peg_._1046 and 1590_._262_._peg_._1357 and 1590_._262_._peg_._1411 and 1590_._262_._peg_._1592 and 1590_._262_._peg_._1593 and 1590_._262_._peg_._1626 and 1590_._262_._peg_._2520 and 1590_._262_._peg_._2521 and 1590_._262_._peg_._2553

196. farnesyl-diphosphate:farnesyl-diphosphate farnesyltransferase (4,4'-diapophytoene forming) (rxn11684_c), EC 2.5.1.96
   2 PPi + 2 H+ + Dehydrosqualene → 2 Farnesyldiphosphate  (cytosol)
   Genes: 1590_._262_._peg_._1770

197. N-Methylhexanamide amidohydrolase (rxn02584_c), EC 3.5.1.39
   H2O + N-Methylhexanamide ⇌ Methanamine + Hexanoate  (cytosol)
   Genes: 1590_._262_._peg_._746

198. CDP-diacylglycerol synthetase (n-C12:0) (rxn08306_c), EC 2.7.7.41
   CTP + 1,2-didodecanoyl-sn-glycerol 3-phosphate ⇌ PPi + H+ + CDP-1,2-didodecanoylglycerol  (cytosol)
   Genes: 1590_._262_._peg_._1418

199. alpha-D-Hexose 1-phosphate 1,6-phosphomutase (rxn02379_c), EC 5.4.2.2
   alpha-D-Hexose 1-phosphate ⇌ alpha-D-Hexose 6-phosphate  (cytosol)
   Genes: 1590_._262_._peg_._1571 or 1590_._262_._peg_._1598

200. aldehyde dehydrogenase (aminoacetaldehyde, NAD) (rxn05735_c)
   H2O + NAD + Aminoacetaldehyde → NADH + Glycine + 2 H+  (cytosol)
   Genes: 1590_._262_._peg_._1585

201. Acetyl-CoA:maltose O-acetyltransferase (rxn01133_c), EC 2.3.1.79
   Acetyl-CoA + Maltose → CoA + Acetyl-maltose  (cytosol)
   Genes: 1590_._262_._peg_._2934

202. isotetradecanoyl-lipoteichoic acid synthesis (n=24), unlinked, D-alanine substituted (rxn10321_c)
   24 ATP + 24 D-Alanine + Isotetradecanoyllipoteichoic acid (n=24), linked, unsubstituted → 24 PPi + 24 AMP + 48 H+ + Isotetradecanoyllipoteichoic acid (n=24), linked, D-alanine substituted  (cytosol)
   Genes: 1590_._262_._peg_._1388

203. aminopeptidase (rxn12643_c), EC 3.4.13.18
   H2O + Ala-Leu → L-Alanine + L-Leucine  (cytosol)
   Genes: 1590_._262_._peg_._2637 or 1590_._262_._peg_._1012

204. Secondary_alcohol:NAD+ oxidoreductase (rxn05872_c), EC 1.1.1.1
   NAD + Secondary alcohol ⇌ NADH + H+ + Ketone  (cytosol)
   Genes: 1590_._262_._peg_._1076 or 1590_._262_._peg_._1648 or 1590_._262_._peg_._381 or 1590_._262_._peg_._540 or 1590_._262_._peg_._71

205. myristoyl-lipoteichoic acid synthesis (n=24), linked, glucose substituted (rxn10299_c), EC 2.4.1.52
   24 UDP-glucose + Myristoyllipoteichoic acid (n=24), linked, unsubstituted ⇌ 24 UDP + Myristoyllipoteichoic acid (n=24), linked, glucose substituted  (cytosol)
   Genes: 1590_._262_._peg_._1697 or 1590_._262_._peg_._1699 or 1590_._262_._peg_._1700 or 1590_._262_._peg_._1705

206. Protein biosynthesis (rxn13782_c)
   → Protein biosynthesis  (cytosol)
   Genes: (1590_._262_._peg_._1148 or 1590_._262_._peg_._2469) and (1590_._262_._peg_._2219 or 1590_._262_._peg_._2515) and (1590_._262_._peg_._2541 or 1590_._262_._peg_._3006) and (1590_._262_._peg_._303 or 1590_._262_._peg_._986) and 1590_._262_._peg_._1009 and 1590_._262_._peg_._1011 and 1590_._262_._peg_._1032 and 1590_._262_._peg_._1040 and 1590_._262_._peg_._1051 and 1590_._262_._peg_._1055 and 1590_._262_._peg_._1359 and 1590_._262_._peg_._1360 and 1590_._262_._peg_._1367 and 1590_._262_._peg_._1374 and 1590_._262_._peg_._1375 and 1590_._262_._peg_._1423 and 1590_._262_._peg_._1489 and 1590_._262_._peg_._1490 and 1590_._262_._peg_._1615 and 1590_._262_._peg_._1617 and 1590_._262_._peg_._1619 and 1590_._262_._peg_._163 and 1590_._262_._peg_._164 and 1590_._262_._peg_._165 and 1590_._262_._peg_._1693 and 1590_._262_._peg_._2173 and 1590_._262_._peg_._2192 and 1590_._262_._peg_._2229 and 1590_._262_._peg_._2263 and 1590_._262_._peg_._2268 and 1590_._262_._peg_._2523 and 1590_._262_._peg_._2524 and 1590_._262_._peg_._2527 and 1590_._262_._peg_._2528 and 1590_._262_._peg_._2529 and 1590_._262_._peg_._2530 and 1590_._262_._peg_._2531 and 1590_._262_._peg_._2532 and 1590_._262_._peg_._2533 and 1590_._262_._peg_._2534 and 1590_._262_._peg_._2535 and 1590_._262_._peg_._2536 and 1590_._262_._peg_._2537 and 1590_._262_._peg_._2538 and 1590_._262_._peg_._2539 and 1590_._262_._peg_._2540 and 1590_._262_._peg_._2542 and 1590_._262_._peg_._2543 and 1590_._262_._peg_._2544 and 1590_._262_._peg_._2545 and 1590_._262_._peg_._2546 and 1590_._262_._peg_._2547 and 1590_._262_._peg_._2551 and 1590_._262_._peg_._2552 and 1590_._262_._peg_._2554 and 1590_._262_._peg_._2566 and 1590_._262_._peg_._2567 and 1590_._262_._peg_._297 and 1590_._262_._peg_._298 and 1590_._262_._peg_._2983 and 1590_._262_._peg_._3069 and 1590_._262_._peg_._308 and 1590_._262_._peg_._309 and 1590_._262_._peg_._327 and 1590_._262_._peg_._727 and 1590_._262_._peg_._764 and 1590_._262_._peg_._772 and 1590_._262_._peg_._938 and 1590_._262_._peg_._940 and 1590_._262_._peg_._941 and 1590_._262_._peg_._975 and 1590_._262_._peg_._976

207. aldehyde dehydrogenase (glyoxylate, NAD) (rxn05734_c)
   H2O + NAD + Glyoxalate ⇌ NADH + 2 H+ + Oxalate  (cytosol)
   Genes: 1590_._262_._peg_._1585

208. CDP-diacylglycerol synthetase (n-C16:1) (rxn08310_c), EC 2.7.7.41
   CTP + 1,2-dihexadec-9-enoyl-sn-glycerol 3-phosphate ⇌ PPi + H+ + CDP-1,2-dihexadec-9-enoylglycerol  (cytosol)
   Genes: 1590_._262_._peg_._1418

209. anteisopentadecanoyl-phosphatidate cytidylyltransferase (rxn10224_c), EC 2.7.7.41
   CTP + 1,2-dianteisopentadecanoyl-sn-glycerol 3-phosphate ⇌ PPi + H+ + CDP-1,2-dianteisopentadecanoylglycerol  (cytosol)
   Genes: 1590_._262_._peg_._1418

210. palmitoyl-lipoteichoic acid synthesis (n=24), unlinked, D-alanine substituted (rxn10316_c)
   24 ATP + 24 D-Alanine + Palmitoyllipoteichoic acid (n=24), linked, unsubstituted → 24 PPi + 24 AMP + 48 H+ + Palmitoyllipoteichoic acid (n=24), linked, D-alanine substituted  (cytosol)
   Genes: 1590_._262_._peg_._1388

211. isohexadecanoyl-lipoteichoic acid synthesis (n=24), unlinked, D-alanine substituted (rxn10324_c)
   24 ATP + 24 D-Alanine + Isohexadecanoyllipoteichoic acid (n=24), linked, unsubstituted → 24 PPi + 24 AMP + 48 H+ + Isohexadecanoyllipoteichoic acid (n=24), linked, D-alanine substituted  (cytosol)
   Genes: 1590_._262_._peg_._1388

212. Maltodextrin glucosidase (dextrin) (rxn09989_c)
   5 H2O + Dextrin → 6 D-Glucose  (cytosol)
   Genes: 1590_._262_._peg_._2686 or 1590_._262_._peg_._2689 or 1590_._262_._peg_._2703

213. anteisopentadecanoyl-lipoteichoic acid synthesis (n=24), linked, glucose substituted (rxn10305_c), EC 2.4.1.52
   24 UDP-glucose + Anteisopentadecanoyllipoteichoic acid (n=24), linked, unsubstituted ⇌ 24 UDP + Anteisopentadecanoyllipoteichoic acid (n=24), linked, glucose substituted  (cytosol)
   Genes: 1590_._262_._peg_._1697 or 1590_._262_._peg_._1699 or 1590_._262_._peg_._1700 or 1590_._262_._peg_._1705

214. UDPglucosamine 4-epimerase (rxn02737_c), EC 5.1.3.16
   UDP-glucosamine ⇌ UDP-galactosamine  (cytosol)
   Genes: 1590_._262_._peg_._1471 or 1590_._262_._peg_._2866 or 1590_._262_._peg_._3167

215. Arbutin 6-phosphate glucohydrolase (rxn08025_c), EC 3.2.1.86
   H2O + Arbutin-6P ⇌ D-glucose-6-phosphate + Quinol  (cytosol)
   Genes: 1590_._262_._peg_._2078 or 1590_._262_._peg_._2079 or 1590_._262_._peg_._2179 or 1590_._262_._peg_._2895 or 1590_._262_._peg_._2909 or 1590_._262_._peg_._2910 or 1590_._262_._peg_._3060 or 1590_._262_._peg_._504 or 1590_._262_._peg_._613

216. trehalose 6-phosphate:phosphate b-D-glucosyltransferase (rxn04020_c), EC 2.4.1.216
   Phosphate + Trehalose 6-phosphate ⇌ D-glucose-6-phosphate + beta-D-Glucose 1-phosphate  (cytosol)
   Genes: 1590_._262_._peg_._1597

217. 6-phospho-beta-glucosidase (rxn09992_c)
   H2O + Salicin-6P → D-glucose-6-phosphate + Saligenin  (cytosol)
   Genes: 1590_._262_._peg_._2078 or 1590_._262_._peg_._2079 or 1590_._262_._peg_._2179 or 1590_._262_._peg_._2895 or 1590_._262_._peg_._2909 or 1590_._262_._peg_._2910 or 1590_._262_._peg_._3060 or 1590_._262_._peg_._504 or 1590_._262_._peg_._613

218. citrate oxaloacetate-lyase (forming acetate from the pro-S carboxymethyl group of citrate) (rxn00265_c), EC 4.1.3.6
   Citrate ⇌ Acetate + Oxaloacetate  (cytosol)
   Genes: 1590_._262_._peg_._2591 or 1590_._262_._peg_._2592 or 1590_._262_._peg_._2590

219. ATP:erythritol 4-phosphotransferase (rxn01754_c), EC 2.7.1.27
   ATP + Phycite ⇌ ADP + D-Erythritol 4-phosphate  (cytosol)
   Genes: 1590_._262_._peg_._2124 or 1590_._262_._peg_._2362

220. 3-Oxooctodecanoyl-ACP:malonyl-[acyl-carrier-protein] C-acyltransferase (decarboxylating) (rxn05460_c), EC 2.3.1.0
   hexadecanoyl-acp + Malonyl-acyl-carrierprotein- → CO2 + ACP + 3-Oxooctodecanoyl-ACP  (cytosol)
   Genes: (1590_._262_._peg_._1082 or 1590_._262_._peg_._280) and 1590_._262_._peg_._1086

221. rxn04132 (rxn04132_c)
   H2O + 5-Hydroxyisourate → CO2 + H+ + (R)-Allantoin  (cytosol)

222. L-Lactate dehydrogenase (menaquinone) (rxn08793_c), EC 1.1.2.3
   L-Lactate + Menaquinone 8 → Pyruvate + Menaquinol 8  (cytosol)
   Genes: 1590_._262_._peg_._2256 or 1590_._262_._peg_._2585 or 1590_._262_._peg_._3244 or 1590_._262_._peg_._33 or 1590_._262_._peg_._47 or 1590_._262_._peg_._793

223. anteisopentadecanoyl-lipoteichoic acid synthesis (n=24), unlinked, D-alanine substituted (rxn10323_c)
   24 ATP + 24 D-Alanine + Anteisopentadecanoyllipoteichoic acid (n=24), linked, unsubstituted → 24 PPi + 24 AMP + 47 H+ + Anteisopentadecanoyllipoteichoic acid (n=24), linked, D-alanine substituted  (cytosol)
   Genes: 1590_._262_._peg_._1388

224. Se-Adenosylselenohomocysteine hydrolase (rxn03378_c), EC 3.3.1.1
   H2O + Se-Adenosylselenohomocysteine ⇌ Adenosine + Selenohomocysteine  (cytosol)
   Genes: 1590_._262_._peg_._1071

225. L-Serine hydro-lyase (adding homocysteine) (rxn03380_c), EC 4.2.1.22
   L-Serine + Selenohomocysteine ⇌ H2O + Selenocystathionine  (cytosol)
   Genes: 1590_._262_._peg_._2638

226. ATP:protein-L-histidine N(pi)-phosphotransferase (rxn06197_c), EC 2.7.13.1
   ATP + Protein histidine ⇌ ADP + H+ + Protein N-pros-phosphohistidine  (cytosol)
   Genes: 1590_._262_._peg_._2671 or 1590_._262_._peg_._695 or 1590_._262_._peg_._91

227. isotetradecanoyl-lipoteichoic acid synthesis (n=24), linked, glucose substituted (rxn10303_c), EC 2.4.1.52
   24 UDP-glucose + Isotetradecanoyllipoteichoic acid (n=24), linked, unsubstituted ⇌ 24 UDP + Isotetradecanoyllipoteichoic acid (n=24), linked, glucose substituted  (cytosol)
   Genes: 1590_._262_._peg_._1697 or 1590_._262_._peg_._1699 or 1590_._262_._peg_._1700 or 1590_._262_._peg_._1705

228. CDP-diacylglycerol synthetase (n-C18:1) (rxn08312_c), EC 2.7.7.41
   CTP + 1,2-dioctadec-11-enoyl-sn-glycerol 3-phosphate ⇌ PPi + H+ + CDP-1,2-dioctadec-11-enoylglycerol  (cytosol)
   Genes: 1590_._262_._peg_._1418

229. rxn06750 (rxn06750_c), EC 2.4.99.8
   CMP-N-acetylneuraminate + GM2 ⇌ CMP + H+ + GD2  (cytosol)
   Genes: 1590_._262_._peg_._1019

230. CDP-diacylglycerol synthetase (n-C16:0) (rxn08309_c), EC 2.7.7.41
   CTP + 1,2-dihexadecanoyl-sn-glycerol 3-phosphate ⇌ PPi + H+ + CDP-1,2-dihexadecanoylglycerol  (cytosol)
   Genes: 1590_._262_._peg_._1418

231. PPTT (rxn03892_c), EC 2.5.1.-, 2.5.1.33
   Isopentenyldiphosphate + pendp → PPi + H+ + all-trans-Hexaprenyl diphosphate  (cytosol)
   Genes: (1590_._262_._peg_._152 or 1590_._262_._peg_._2555) or 1590_._262_._peg_._2556

232. trans-hexaprenyltranstransferase (rxn03891_c), EC 2.5.1.-, 2.5.1.30
   Isopentenyldiphosphate + all-trans-Hexaprenyl diphosphate → PPi + H+ + all-trans-Heptaprenyl diphosphate  (cytosol)
   Genes: (1590_._262_._peg_._152 or 1590_._262_._peg_._2555) and 1590_._262_._peg_._2556

233. rxn12008 (rxn12008_c), EC 2.5.1.-
   Isopentenyldiphosphate + all-trans-Heptaprenyl diphosphate → PPi + H+ + Farnesylfarnesylgeraniol  (cytosol)

234. 4-methyl-trans-pent-2-enoyl-ACP:NAD+ oxidoreductase (A-specific) (rxn05445_c), EC 1.3.1.0
   NADH + H+ + 4-methyl-trans-pent-2-enoyl-ACP → NAD + 4-methyl-pentanoyl-ACP  (cytosol)
   Genes: 1590_._262_._peg_._1092

235. 4-methyl-pentanoyl-ACP:malonyl-[acyl-carrier-protein] C-acyltransferase (decarboxylating) (rxn05413_c), EC 2.3.1.0
   Malonyl-acyl-carrierprotein- + 4-methyl-pentanoyl-ACP → CO2 + ACP + 6-methyl-3-oxo-heptanoyl-ACP  (cytosol)
   Genes: (1590_._262_._peg_._1082 or 1590_._262_._peg_._280) and 1590_._262_._peg_._1086

236. 12-methyl-trans-tridec-2-enoyl-ACP:NAD+ oxidoreductase (A-specific) (rxn05449_c), EC 1.3.1.0
   NADH + H+ + 12-methyl-trans-tridec-2-enoyl-ACP → NAD + 12-methyl-tridecanoyl-ACP  (cytosol)
   Genes: 1590_._262_._peg_._1092

237. 12-methyl-tridecanoyl-ACP:malonyl-[acyl-carrier-protein] C-acyltransferase (decarboxylating) (rxn05429_c), EC 2.3.1.0
   Malonyl-acyl-carrierprotein- + 12-methyl-tridecanoyl-ACP → CO2 + ACP + 14-methyl-3-oxo-pentadecanoyl-ACP  (cytosol)
   Genes: (1590_._262_._peg_._1082 or 1590_._262_._peg_._280) and 1590_._262_._peg_._1086

238. [Protein]-L-serine epimerase (rxn06870_c), EC 5.1.1.16
   Protein serine ⇌ [Protein]-D-serine  (cytosol)
   Genes: 1590_._262_._peg_._719

239. ADP:D-ribose-5-phosphate adenylyltransferase (rxn00773_c), EC 2.7.7.35
   ADP + ribose-5-phosphate ⇌ Phosphate + ADPribose  (cytosol)
   Genes: 1590_._262_._peg_._3242

240. CMP-N-acetylneuraminate:alpha-N-acetylneuraminyl-2,3-beta-D-galactoside alpha-2,8-N-acetylneuraminyltransferase (rxn06728_c), EC 2.4.99.8
   CMP-N-acetylneuraminate + alpha-N-Acetylneuraminyl-2,3-beta-D-galactosyl-R ⇌ CMP + H+ + alpha-N-Acetylneuraminyl-2,8-alpha-N-acetylneuraminyl-2,3-beta-D- galactosyl-R  (cytosol)
   Genes: 1590_._262_._peg_._1019

241. isohexadecanoyl-lipoteichoic acid synthesis (n=24), linked, glucose substituted (rxn10306_c), EC 2.4.1.52
   24 UDP-glucose + Isohexadecanoyllipoteichoic acid (n=24), linked, unsubstituted ⇌ 24 UDP + Isohexadecanoyllipoteichoic acid (n=24), linked, glucose substituted  (cytosol)
   Genes: 1590_._262_._peg_._1697 or 1590_._262_._peg_._1699 or 1590_._262_._peg_._1700 or 1590_._262_._peg_._1705

242. Lysolecithin 2,3-acylmutase (rxn02391_c), EC 5.4.1.1
   3-Lysolecithin ⇌ 2-Lysolecithin  (cytosol)
   Genes: 1590_._262_._peg_._2347

243. ADP:alpha-D-aldose-1-phosphate adenylyltransferase (rxn06322_c), EC 2.7.7.36
   ADP + beta-L-Aldose 1-phosphate ⇌ Phosphate + H+ + ADP-aldose  (cytosol)
   Genes: 1590_._262_._peg_._3078

244. isopentadecanoyl-phosphatidate cytidylyltransferase (rxn10223_c), EC 2.7.7.41
   CTP + 1,2-diisopentadecanoyl-sn-glycerol 3-phosphate ⇌ PPi + H+ + CDP-1,2-diisopentadecanoylglycerol  (cytosol)
   Genes: 1590_._262_._peg_._1418

245. Dihydrolipoamide:NAD+ oxidoreductase (rxn01241_c), EC 1.8.1.4
   NAD + Dihydrolipoamide ⇌ NADH + H+ + Lipoamide  (cytosol)
   Genes: 1590_._262_._peg_._1507

246. 2-oxoglutarate:[dihydrolipoyllysine-residue succinyltransferase]-lipoyllysine 2-oxidoreductase (decarboxylating, acceptor-succinylating) (rxn01243_c), EC 1.2.4.2
   2-Oxoglutarate + H+ + Lipoamide ⇌ CO2 + S-Succinyldihydrolipoamide  (cytosol)
   Genes: 1590_._262_._peg_._2781

247. 6-phospho-beta-D-glucosyl-(1->4)-D-glucose 6-phosphoglucohydrolase (rxn00608_c), EC 3.2.1.86
   H2O + cellobiose 6-phoshate → D-Glucose + D-glucose-6-phosphate  (cytosol)
   Genes: (1590_._262_._peg_._2078 or 1590_._262_._peg_._2079 or 1590_._262_._peg_._2179 or 1590_._262_._peg_._2895 or 1590_._262_._peg_._2909 or 1590_._262_._peg_._2910 or 1590_._262_._peg_._3060 or 1590_._262_._peg_._504 or 1590_._262_._peg_._613) or (1590_._262_._peg_._2078 or 1590_._262_._peg_._2079 or 1590_._262_._peg_._2179 or 1590_._262_._peg_._2895 or 1590_._262_._peg_._2909 or 1590_._262_._peg_._2910 or 1590_._262_._peg_._3060 or 1590_._262_._peg_._504 or 1590_._262_._peg_._613)

248. 8-methyl-trans-non-2-enoyl-ACP:NAD+ oxidoreductase (A-specific) (rxn05447_c), EC 1.3.1.0
   NADH + H+ + 8-methyl-trans-non-2-enoyl-ACP → NAD + 8-methyl-nonanoyl-ACP  (cytosol)
   Genes: 1590_._262_._peg_._1092

249. 8-methyl-nonanoyl-ACP:malonyl-[acyl-carrier-protein] C-acyltransferase (decarboxylating) (rxn05421_c), EC 2.3.1.0
   Malonyl-acyl-carrierprotein- + 8-methyl-nonanoyl-ACP → CO2 + ACP + 10-methyl-3-oxo-undecanoyl-ACP  (cytosol)
   Genes: (1590_._262_._peg_._1082 or 1590_._262_._peg_._280) and 1590_._262_._peg_._1086

250. Undecaprenyl-diphospho-N-acetylmuramoyl-(N-acetylglucosamine)- (rxn03409_c), EC 6.3.1.2
   ATP + NH3 + Undecaprenyl-diphospho-N-acetylmuramoyl--N-acetylglucosamine-L-ala-D-glu-meso-2-6-diaminopimeloyl-D-ala-D-ala → ADP + Phosphate + H+ + Undecaprenyl-diphospho-N-acetylmuramoyl-(N-acetylglucosamine)-L-alanyl-D-glutaminyl-meso-2,6-diaminopimeloyl-D-alanyl-D-alanine  (cytosol)
   Genes: 1590_._262_._peg_._999

251. adenylate kinase (Inorganic triphosphate) (rxn10052_c)
   AMP + Triphosphate ⇌ ADP + PPi  (cytosol)
   Genes: 1590_._262_._peg_._2549

252. rxn04133 (rxn04133_c)
   H2O + 5-Hydroxyisourate → CO2 + H+ + Allantoin  (cytosol)

253. Acetamide amidohydrolase (rxn00231_c), EC 3.5.1.4
   H2O + Acetamide → NH3 + Acetate  (cytosol)
   Genes: 1590_._262_._peg_._2172

254. hydrogen peroxide reductase (thioredoxin) (rxn09296_c), EC 1.11.1.-
   H2O2 + trdrd → 2 H2O + trdox  (cytosol)
   Genes: Thioredoxin or Thioredoxin or Thioredoxin

255. trans-Octodec-2-enoyl-ACP:NAD+ oxidoreductase (A-specific) (rxn05464_c), EC 1.3.1.0
   NADH + H+ + trans-Octodec-2-enoyl-ACP → NAD + Octodecanoyl-ACP  (cytosol)
   Genes: 1590_._262_._peg_._1092

256. rxn06759 (rxn06759_c), EC 2.4.99.8
   CMP-N-acetylneuraminate + GM1 ⇌ CMP + H+ + GD1b  (cytosol)
   Genes: 1590_._262_._peg_._1019

257. CDP-diacylglycerol synthetase (n-C14:0) (rxn08307_c), EC 2.7.7.41
   CTP + 1,2-ditetradecanoyl-sn-glycerol 3-phosphate ⇌ PPi + H+ + CDP-1,2-ditetradecanoylglycerol  (cytosol)
   Genes: 1590_._262_._peg_._1418

258. 2-dehydropantoate formaldehyde-lyase (3-methyl-2-oxobutanoate-forming) (rxn00905_c), EC 2.1.2.11, 4.1.2.12
   2-Dehydropantoate ⇌ Formaldehyde + 3-Methyl-2-oxobutanoate  (cytosol)
   Genes: 1590_._262_._peg_._2027

259. formaldehyde:NAD+ oxidoreductase (mycothiol-formylating) (rxn03618_c), EC 1.2.1.-, 1.2.1.66
   NAD + Formaldehyde + Mycothiol ⇌ NADH + H+ + S-Formylmycothiol  (cytosol)
   Genes: 1590_._262_._peg_._1917

260. rxn11584 (rxn11584_c), EC 3.1.8.1
   H2O + Aryl dialkyl phosphate ⇌ H+ + Phenol + Dialkyl phosphate  (cytosol)
   Genes: 1590_._262_._peg_._3169

261. Adenosine 3',5'-bisphosphate 3'-phosphohydrolase (rxn00137_c), EC 3.1.3.7
   H2O + Adenosine 3-5-bisphosphate → Phosphate + AMP  (cytosol)

262. Lysophospholipase L2 (2-acylglycerophosphoethanolamine, n-C18:0) (rxn08843_c), EC 3.1.1.5
   H+ + Glycerophosphoethanolamine + ocdca → H2O + 2-Acyl-sn-glycero-3-phosphoethanolamine (n-C18:0)  (cytosol)

263. Phospholipase A1 (phosphatidylethanolamine, n-C18:0) (periplasm) (rxn09135_c), EC 3.1.1.32
   H+ + ocdca + 2-Acyl-sn-glycero-3-phosphoethanolamine (n-C18:0) → H2O + phosphatidylethanolamine dioctadecanoyl  (cytosol)

264. 2-octaprenylphenol hydroxylase (rxn12225_c)
   O2 + 2 2-Octaprenylphenol → 2 2-Octaprenyl-6-hydroxyphenol  (cytosol)

265. TECA4S (rxn10197_c)
   H2O + 30 UDP-glucose + 30 UDP-N-acetyl-D-galactosamine → 30 UDP + 30 H+ + 30 UMP + tcam  (cytosol)

266. Squalene epoxidase, endoplasmic reticular (NAD) (rxn13399_c)
   H2O + NAD + Squalene 2,3-oxide → NADH + O2 + H+ + Supraene  (cytosol)

267. 2-octaprenyl-6-methoxyphenol hydroxylase (rxn12224_c)
   O2 + 2-Octaprenyl-6-methoxyphenol → H2O + 2-Octaprenyl-6-methoxy-1,4-benzoquinone  (cytosol)

268. Lysophospholipase L1 (2-acylglycerophosphoglycerol, n-C18:0) (periplasm) (rxn08815_c), EC 3.1.1.5
   H+ + ocdca + Glycerophosphoglycerol → H2O + 1-Acyl-sn-glycero-3-phosphoglycerol octadecanoyl  (cytosol)

269. Phospholipase A2 (phosphatidylglycerol, n-C18:0) (periplasm) (rxn09163_c), EC 3.1.1.4
   H+ + ocdca + 1-Acyl-sn-glycero-3-phosphoglycerol octadecanoyl → H2O + Phosphatidylglycerol dioctadecanoyl  (cytosol)

270. stearoyl-cardiolipin synthase (rxn10336_c)
   2 Phosphatidylglycerol dioctadecanoyl → Glycerol + Stearoylcardiolipin (B. subtilis)  (cytosol)

271. CDP-glycerol:poly(glycerophosphate) glycerophosphotransferase (rxn10192_c), EC 2.7.8.12
   45 CDPglycerol + N-Acetyl-beta-D-mannosaminyl-1,4-N-acetyl-D- glucosaminyldiphosphoundecaprenol → 45 CMP + 45 H+ + Prenol-45n teichoic acid  (cytosol)

272. Poly(glycerol-phosphate) alpha-glucosyltransferase (rxn10193_c), EC 2.4.1.52
   45 UDP-glucose + Prenol-45n teichoic acid ⇌ 45 UDP + Prenol-45n teichoic acid-glucose substituted  (cytosol)
   Genes: 1590_._262_._peg_._1697 or 1590_._262_._peg_._1699 or 1590_._262_._peg_._1700 or 1590_._262_._peg_._1705

273. D-alanine-poly(phosphoribitol) ligase (rxn10191_c), EC 6.1.1.13
   45 ATP + 45 D-Alanine + Prenol-45n teichoic acid → 45 PPi + 45 AMP + 90 H+ + Prenol-45n teichoic acid-alanine substituted  (cytosol)
   Genes: 1590_._262_._peg_._1388 and 1590_._262_._peg_._1390 and 1590_._262_._peg_._1391

274. Methyltransferase (rxn11944_c), EC 2.1.1.-
   S-Adenosyl-L-methionine + Tetrahydropteroyltri-L-glutamate → S-Adenosyl-homocysteine + H+ + 5-Methyltetrahydropteroyltri-L-glutamate  (cytosol)
   Genes: 1590_._262_._peg_._1251 or 1590_._262_._peg_._3080

275. S-Adenosyl-L-methionine:unsaturated-phospholipid methyltransferase (methenylating) (rxn06372_c), EC 2.1.1.16
   S-Adenosyl-L-methionine + Phospholipid olefinic fatty acid ⇌ S-Adenosyl-homocysteine + H+ + Phospholipid methylene fatty acid  (cytosol)
   Genes: 1590_._262_._peg_._2824

276. S-adenosylmethione:2-demthylmenaquinone methyltransferase (menaquinone 7) (rxn13661_c)
   S-Adenosyl-homocysteine + H+ + Menaquinone 7 → S-Adenosyl-L-methionine + 2dmmq7  (cytosol)

277. 1,4-dihydroxy-2-naphthoate octaprenyltransferase (rxn05267_c)
   NADH + CO2 + PPi + H+ + 2dmmq7 → NAD + 1-4-Dihydroxy-2-naphthoate + all-trans-Heptaprenyl diphosphate  (cytosol)

278. ADP:alpha-D-aldose-1-phosphate adenylyltransferase (rxn12158_c), EC 2.7.7.36
   ADP + Glucose-1-phosphate ⇌ Phosphate + ADPglucose  (cytosol)
   Genes: 1590_._262_._peg_._3078

279. glycogen synthase (ADPGlc) (rxn08615_c), EC 2.4.1.21
   ADPglucose + glycogen(n-1) ⇌ ADP + Glycogen  (cytosol)
   Genes: 1590_._262_._peg_._1604

280. 1,4-alpha-glucan-branching enzyme (rxn05740_c)
   Phosphate + Glycogen ⇌ Glucose-1-phosphate + glycogen(n-1)  (cytosol)
   Genes: 1590_._262_._peg_._1603

281. biotin-carboxyl-carrier-protein:carbon-dioxide ligase (ADP-forming) (rxn06672_c), EC 6.3.4.14
   ATP + H2CO3 + Holo-[carboxylase] ⇌ ADP + Phosphate + H+ + Carboxybiotin-carboxyl-carrier protein  (cytosol)
   Genes: (1590_._262_._peg_._1089 or 1590_._262_._peg_._26 or 1590_._262_._peg_._282) and (1590_._262_._peg_._2379 or 1590_._262_._peg_._63)

282. Acetyl-CoA:carbon-dioxide ligase (ADP-forming) (rxn06673_c), EC 6.4.1.2
   Acetyl-CoA + Carboxybiotin-carboxyl-carrier protein → Malonyl-CoA + Holo-[carboxylase]  (cytosol)
   Genes: (1590_._262_._peg_._1090 or 1590_._262_._peg_._283) and (1590_._262_._peg_._1091 or 1590_._262_._peg_._284)